1496.2355.PATRIC.KEGGprot.bhi (csbl/cdifficile_diet_interactions): Sphingolipid metabolism
Organism: an organism or community that the file does not name
3 reactions and 3 genes.
The model file names no subsystems; reactions are grouped by the subsystem or pathway that their identifiers have in BiGG, VMH, KEGG or MetaCyc, so a group may be only a fragment of its pathway.
The model names genes by KEGG entries, such as mbas:ALGA_0699. These are probably homologs, not this organism's own genes.

reaction | equation | compartment | EC | gene rule | PMID
rxn15402_c: R06099 | LacCer + H2O <=> alpha-D-Galactose + Glucocerebroside | cytosol | 3.2.1.23 | mbas:ALGA_0699 | -
rxn06798_c: Sulfatide sulfohydrolase | Sulfatide + H2O <=> Sulfate + H+ + Cerebroside | cytosol | 3.1.6.1, 3.1.6.8 | vir:X953_15095 | -
rxn15443_c: Acylneuraminyl hydrolase | Cerebroside + 5-acetamido-3,5-dideoxy-D-glycero-beta-D-galacto-non-2-ulopyranosonate <=> GM4 + H2O | cytosol | 3.2.1.18 | tpyo:X956_00875 | -